Glycerolipid metabolism - Rhodococcus sp. W8901
KEGG pathway rhwq00561
Organism: Rhodococcus sp. W8901 (Prokaryotes > Bacteria > Actinomycetota > Rhodococcus)
Genes are placed on KEGG's reference pathway by orthology. The organism may not use every step.
Only part of this genome's gene assignments is listed here.
Class: Metabolism > Lipid metabolism

## Reactions
Glycerol => sn-Glycerol 3-phosphate. ATP + Glycerol <=> ADP + sn-Glycerol 3-phosphate (R00847, EC 2.7.1.30). Catalysed by glycerol kinase: glpK (HUN07_19610).
